Membrane Metabolism in Enterococcus gilvus ATCC BAA 350
Subsystem of EMBL GEMs Enterococcus gilvus ATCC BAA 350, a genome-scale metabolic model of Enterococcus gilvus ATCC BAA 350. It holds 9 reactions.
The model file names no subsystems; reactions are grouped by the subsystem or pathway that their identifiers have in BiGG, VMH, KEGG or MetaCyc, so a group may be only a fragment of its pathway.

- 3 H+ + (S)-Methylmalonyl-CoA + 2 Nicotinamide adenine dinucleotide phosphate - reduced + Arachidic acid → CO2 + Coenzyme A + H2O + 2 Nicotinamide adenine dinucleotide phosphate + Methyl behenic acid in the cytosol. FASm220, no gene assigned.
- 3 H+ + (S)-Methylmalonyl-CoA + 2 Nicotinamide adenine dinucleotide phosphate - reduced + Methyl behenic acid → CO2 + Coenzyme A + H2O + 2 Nicotinamide adenine dinucleotide phosphate + Dimethyl lignoceric acid in the cytosol. FASm240, no gene assigned.
- 3 H+ + (S)-Methylmalonyl-CoA + 2 Nicotinamide adenine dinucleotide phosphate - reduced + Dimethyl lignoceric acid → CO2 + Coenzyme A + H2O + 2 Nicotinamide adenine dinucleotide phosphate + Tri-methyl hexacosanoate in the cytosol. FASm260, no gene assigned.
- 3 H+ + (S)-Methylmalonyl-CoA + 2 Nicotinamide adenine dinucleotide phosphate - reduced + Tri-methyl hexacosanoate → CO2 + Coenzyme A + H2O + 2 Nicotinamide adenine dinucleotide phosphate + Tetra-methyl octacosanoate in the cytosol. FASm280, no gene assigned.
- 2 H+ + 2 Tetra-methyl octacosanoate + Phthiocerol A → 2 H2O + Phthiocerol dimycocerosate A (Mtb) in the cytosol. PDIMAS, no gene assigned.
- 14 H+ + 2 Malonyl-CoA + 2 (S)-Methylmalonyl-CoA + 10 Nicotinamide adenine dinucleotide phosphate - reduced + Eicosanoyl-ACP (n-C20:0) → 2 CO2 + 4 Coenzyme A + 5 H2O + 10 Nicotinamide adenine dinucleotide phosphate + Phthiocerol precursor bound ACP in the cytosol. PREPTHS, no gene assigned.
- H2O + Phthiocerol precursor bound ACP → Acyl carrier protein + H+ + Phthiocerol precursor in the cytosol. PREPHACPH, no gene assigned.
- H+ + Phthiocerol precursor → CO2 + Phthiodolone in the cytosol. PHTHDLS, no gene assigned.
- S-Adenosyl-L-methionine + Nicotinamide adenine dinucleotide phosphate - reduced + Phthiodolone → S-Adenosyl-L-homocysteine + Nicotinamide adenine dinucleotide phosphate + Phthiocerol A in the cytosol. PHTHS, no gene assigned.